Glyoxylate Metabolism in Escherichia coli str. K-12 substr. MG1655
Subsystem of biomass (danielpgp1012/Systems-Biology), a genome-scale metabolic model of Escherichia coli str. K-12 substr. MG1655. It holds 4 reactions and 4 genes.

reaction | equation | compartment | EC | gene rule | PMID
Glyoxalate carboligase | 2 Glyoxylate + H+ => 2-Hydroxy-3-oxopropanoate + CO2 | cytosol | 4.1.1.47 | gcl [b0507] | -
Glycerate kinase | ATP + (R)-Glycerate => 3-Phospho-D-glycerate + ADP | cytosol | 2.7.1.31 | glxK [b0514] | -
Glycolate dehydrogenase (NAD) | Glyoxylate + H+ + NADH => Glycolate + NAD+ | cytosol | 1.1.1.26, 1.1.1.29, 1.1.1.79 | ghrB [b3553] or ghrA [b1033] | -
Glycolate dehydrogenase (NADP) | Glyoxylate + H+ + NADPH => Glycolate + NADP+ | cytosol | 1.1.1.79 | ghrA [b1033] or ghrB [b3553] | -

Genes: gcl, glxK, ghrB, ghrA